One subsystem of SRR9221938.asm1 (Gibbons-Lab/2021_microbiome_course_data), a genome-scale metabolic model of an organism or community that the file does not name: 4 reactions and 6 genes.
The model file names no subsystems; reactions are grouped by the subsystem or pathway that their identifiers have in BiGG, VMH, KEGG or MetaCyc, so a group may be only a fragment of its pathway.

- Formaldehyde + H2O + NAD+ → Formate + 2 H+ + NADH in the cytosol. Aldehyde dehydrogenase  formaldehyde  NAD (EC 1.2.1.46), encoded by k141_147_17 or k141_204_55 or k141_24_8.
- Ethanolamine + Reduced FMN + O2 → Acetaldehyde + FMN C17H19N4O9P + Nitrite + 6 H+ in the cytosol. Nitronate Monooxygenase, encoded by k141_25_22.
- Carboxymycobactin T (R=8 carbon, final carbon is carboxyl group) [cytosol] + Iron (Fe3+) [extracellular space] → Iron(III) chelated carboxymycobactin T (R=8 carbon, final carbon is carboxyl group) [cytosol]. CMCBTFL, encoded by k141_128_6 and k141_170_5.
- Iron(III) chelated carboxymycobactin T (R=8 carbon, final carbon is carboxyl group) → Carboxymycobactin T (R=8 carbon, final carbon is carboxyl group) + Iron (Fe3+) + H+ in the cytosol. CMCBTFU, encoded by k141_128_6 and k141_170_5.

Genes: k141_147_17, k141_204_55, k141_24_8, k141_128_6, k141_170_5, k141_25_22

Subsystem: Redox Metabolism